NL_bin_10_pep (JianfengLiu1/Biohydrogen_GEMs_iMeta): Transport, extracellular
Organism: an organism or community that the file does not name
17 reactions and 6 genes.
The model file names no subsystems; reactions are grouped by the subsystem or pathway that their identifiers have in BiGG, VMH, KEGG or MetaCyc, so a group may be only a fragment of its pathway.

- Acetaldehyde [extracellular space] <=> Acetaldehyde [cytosol]. Acetaldehyde reversible transport, spontaneous (no gene).
- Benzoate [extracellular space] <=> Benzoate [cytosol]. Benzoate transport (diffusion), spontaneous (no gene).
- CO2 [extracellular space] <=> CO2 [cytosol]. CO2 transporter via diffusion, spontaneous (no gene).
- Cytidine [extracellular space] + Sodium [extracellular space] => Cytidine [cytosol] + Sodium [cytosol]. Cytidine transport in via sodium symport, encoded by NL_bin_10_GM001493.
- Deoxyadenosine [extracellular space] + H+ [extracellular space] => Deoxyadenosine [cytosol] + H+ [cytosol]. Deoxyadenosine transport in via proton symport, encoded by NL_bin_10_GM001493.
- Deoxycytidine [extracellular space] + H+ [extracellular space] => Deoxycytidine [cytosol] + H+ [cytosol]. Deoxycytidine transport in via proton symport, encoded by NL_bin_10_GM001493.
- Deoxyuridine [extracellular space] + H+ [extracellular space] => Deoxyuridine [cytosol] + H+ [cytosol]. Deoxyuridine transport in via proton symport, encoded by NL_bin_10_GM001493.
- D-Glucose [extracellular space] + H+ [extracellular space] => D-Glucose [cytosol] + H+ [cytosol]. D-glucose transport in via proton symport, encoded by NL_bin_10_GM001041.
- Guanine [extracellular space] <=> Guanine [cytosol]. Guanine transport, encoded by NL_bin_10_GM000430.
- H2O [extracellular space] <=> H2O [cytosol]. H2O transport via diffusion, spontaneous (no gene).
- H+ [extracellular space] + Sodium [cytosol] => H+ [cytosol] + Sodium [extracellular space]. Sodium proton antiporter  HNA is 11, encoded by NL_bin_10_GM001692 or NL_bin_10_GM001695.
- H+ [extracellular space] + NMN [extracellular space] => H+ [cytosol] + NMN [cytosol]. Nmntp, no gene assigned.
- H+ [extracellular space] + Phosphate [extracellular space] => H+ [cytosol] + Phosphate [cytosol]. Phosphate reversible transport via symport, encoded by NL_bin_10_GM001073.
- Sodium [extracellular space] + Thymidine [extracellular space] => Sodium [cytosol] + Thymidine [cytosol]. Thymidine transport in via sodium symport, encoded by NL_bin_10_GM001493.
- Thymine [extracellular space] <=> Thymine [cytosol]. Thymine reversible transport via facilated diffusion, encoded by NL_bin_10_GM000430.
- Uracil [extracellular space] <=> Uracil [cytosol]. Uracil transport via facilated diffusion, encoded by NL_bin_10_GM000430.
- H+ [extracellular space] + Uridine [extracellular space] => H+ [cytosol] + Uridine [cytosol]. Uridine transport in via proton symport, encoded by NL_bin_10_GM001493.

Genes: NL_bin_10_GM001493, NL_bin_10_GM001041, NL_bin_10_GM000430, NL_bin_10_GM001692, NL_bin_10_GM001695, NL_bin_10_GM001073